Valine, leucine and isoleucine degradation in an organism or community that the file does not name
Subsystem of AAA027J17_SEED_model (celawson87/reverseEcology), a genome-scale metabolic model of an organism or community that the file does not name. It holds 9 reactions and 4 genes.
The model file names no subsystems; reactions are grouped by the subsystem or pathway that their identifiers have in BiGG, VMH, KEGG or MetaCyc, so a group may be only a fragment of its pathway.

1. (S)-3-Hydroxyisobutyryl-CoA hydro-lyase, EC 4.2.1.17
   Methacrylyl-CoA + H2O ⇌ (S)-3-Hydroxyisobutyryl-CoA  (cytosol_0)
   Genes: AAA027J17_CDS_241 or AAA027J17_CDS_942

2. (2S,3S)-3-hydroxy-2-methylbutanoyl-CoA:NAD+ oxidoreductase, EC 1.1.1.35
   2-methyl-3-hydroxy-butyryl-CoA + NAD ⇌ H+ + 2-Methylacetoacetyl-CoA + NADH  (cytosol_0)
   Genes: unknown gene and AAA027J17_CDS_942

3. L-Leucine:2-oxoglutarate aminotransferase, EC 2.6.1.6
   2-Oxoglutarate + L-Leucine ⇌ 4MOP + L-Glutamate  (cytosol_0)
   Genes: AAA027J17_CDS_628

4. L-Isoleucine:2-oxoglutarate aminotransferase, EC 2.6.1.42
   2-Oxoglutarate + L-Isoleucine ⇌ 3MOP + L-Glutamate  (cytosol_0)
   Genes: AAA027J17_CDS_628

5. L-Valine:2-oxoglutarate aminotransferase, EC 2.6.1.6
   2-Oxoglutarate + L-Valine ⇌ 3-Methyl-2-oxobutanoate + L-Glutamate  (cytosol_0)
   Genes: AAA027J17_CDS_628

6. 3-methylbutanoyl-CoA:enzyme N6-(dihydrolipoyl)lysine, EC 2.3.1.168
   Isovaleryl-CoA + Dihydrolipoamide ⇌ S-(3-Methylbutanoyl)-dihydrolipoamide-E + CoA  (cytosol_0)
   Genes: AAA027J17_CDS_225

7. (S)-2-methylbutanoyl-CoA:enzyme N6-(dihydrolipoyl)lysine, EC 2.3.1.168
   Dihydrolipoamide + 2-Methylbutyryl-CoA ⇌ CoA + S-(2-Methylbutanoyl)-dihydrolipoamide-E  (cytosol_0)
   Genes: AAA027J17_CDS_225

8. (2S,3S)-3-Hydroxy-2-methylbutanoyl-CoA hydro-liase, EC 4.2.1.17
   2-methyl-3-hydroxy-butyryl-CoA ⇌ H2O + Tiglyl-CoA  (cytosol_0)
   Genes: AAA027J17_CDS_241 or AAA027J17_CDS_942

9. 2-methylpropanoyl-CoA:enzyme N6-(dihydrolipoyl)lysine, EC 2.3.1.168
   Dihydrolipoamide + Isobutyryl-CoA ⇌ CoA + S-(2-Methylpropionyl)-dihydrolipoamide  (cytosol_0)
   Genes: AAA027J17_CDS_225